iMA1267 (SBGlab/SBG_GEMs): Glycine and Serine Metabolism
Organism: an organism or community that the file does not name
7 reactions and 12 genes.
The model file names no subsystems; reactions are grouped by the subsystem or pathway that their identifiers have in BiGG, VMH, KEGG or MetaCyc, so a group may be only a fragment of its pathway.

- 3 Phospho D glycerate + Nicotinamide adenine dinucleotide => 3 Phosphohydroxypyruvate + H + Nicotinamide adenine dinucleotide reduced in the cytosol. phosphoglycerate dehydrogenase (EC 1.1.1.95), encoded by ORM47591.1 [ORM47591_._1].
- 3 Phosphohydroxypyruvate + L Glutamate => 2 Oxoglutarate + O Phospho L serine in the cytosol. phosphoserine transaminase (EC 2.6.1.52), encoded by ORM47093.1 [ORM47093_._1].
- H2O + O Phospho L serine => Phosphate + L Serine in the cytosol. phosphoserine phosphatase L serine (EC 3.1.3.3), encoded by ORM48695.1 [ORM48695_._1].
- Nicotinamide adenine dinucleotide phosphate + L Serine <=> 2 Aminomalonate semialdehyde + H + Nicotinamide adenine dinucleotide phosphate reduced in the cytosol. L serine dehydrogenase (EC 1.1.1.276), encoded by ORM48645.1 [ORM48645_._1].
- L Serine => Ammonium + Pyruvate in the cytosol. L serine deaminase (EC 4.3.1.15, 4.3.1.17, 4.3.1.19), encoded by ORM49252.1 [ORM49252_._1] or ORM47728.1 [ORM47728_._1] or ORM46618.1 [ORM46618_._1].
- H2O + O2 + Sarcosine => Formaldehyde + Glycine + Hydrogen peroxide in the cytosol. sarcosine oxidase (EC 1.5.3.1), encoded by ORM47757.1 [ORM47757_._1] and ORM47758.1 [ORM47758_._1] and ORM47759.1 [ORM47759_._1] and ORM47760.1 [ORM47760_._1].
- D Serine => Ammonium + Pyruvate in the cytosol. D-serine deaminase (EC 4.3.1.18), encoded by ORM49582.1 [ORM49582_._1].

Genes: ORM48645.1, ORM47591.1, ORM47093.1, ORM48695.1, ORM47757.1, ORM47758.1, ORM47759.1, ORM47760.1, ORM49252.1, ORM47728.1, ORM46618.1, ORM49582.1